P2_B6 (Mvgnu/glyclact): Inositol phosphate metabolism
Organism: an organism or community that the file does not name
3 reactions and 2 genes.
The model file names no subsystems; reactions are grouped by the subsystem or pathway that their identifiers have in BiGG, VMH, KEGG or MetaCyc, so a group may be only a fragment of its pathway.

reaction | equation | compartment | EC | gene rule | PMID
Myo Inositol 1 phosphate synthase | D-Glucose 6-phosphate → 1D-myo-Inositol 1-phosphate | cytosol | 5.5.1.4 | PPNIJLAK_00398 | -
1D-myo-inositol-3-phosphate lyase (isomerizing) | D-Glucose 6-phosphate ⇌ 1D-myo-Inositol 3-phosphate | cytosol | 5.5.1.4 | - | -
1D-myo-Inositol 3-phosphate phosphohydrolase | H2O + 1D-myo-Inositol 3-phosphate → Myo-Inositol + Phosphate | cytosol | 3.1.3.25 | PPNIJLAK_02037 | -